Model Exported from COBRA Toolbox (computer-aided-biotech/iMN22HE): Intracellular source/sink
Organism: an organism or community that the file does not name
1 reaction.
The model file names no subsystems; reactions are grouped by the subsystem or pathway that their identifiers have in BiGG, VMH, KEGG or MetaCyc, so a group may be only a fragment of its pathway.

Boundary reactions, extracellular or extracellular , leaves the system: L-Valine.